One subsystem of AGORA2 Escherichia coli KTE68, a genome-scale metabolic model of Escherichia coli KTE68, version 2.01: 14 reactions and 20 genes.

- S-Alkyl-L-cysteine S-oxide <-> 2-aminoacrylic acid + Alkyl sulfenate in the cytosol. S-Alkyl-L-cysteine S-oxide alkyl-sulfenate-lyase, encoded by A1U9_RS05240.
- 2 Aryl thiol + Hydroperoxide <-> H2O + alcohol + Oxidized thiol-containing reductant (R-S-S-R) in the cytosol. thiol-containing-reductant:hydroperoxide oxidoreductase, encoded by WP_001068682.1.
- Acetoacetate + Coenzyme M + NADP+ <-> CO2 + NADPH + 2-(2-Oxopropylthio)ethanesulfonate in the cytosol. 2-mercaptoethanesulfonate,acetoacetate:NADP+ oxidoreductase, encoded by WP_000537432.1.
- H2O + S-Methyl-3-phospho-1-thio-D-glycerate <-> H+ + S-Methyl-1-thio-D-glycerate + phosphate in the cytosol. S-Methyl-3-phospho-1-thio-D-glycerate phosphohydrolase, encoded by A1U9_RS03300 or WP_001031720.1.
- phosphate + Sulfoacetaldehyde -> Acetyl phosphate + H+ + Sulfite in the cytosol. Sulfoacetaldehyde acetyltransferase (EC 2.3.3.15), encoded by WP_001285890.1 or A1U9_RS25125.
- 5 H+ + 3 NADPH + Sulfite -> 3 H2O + Hydrogen sulfide + 3 NADP+ in the cytosol. sulfite reductase (NADPH2) (EC 1.8.1.2), encoded by 1182675.3.3190_14.peg or 1182675.3.3191_15.peg.
- 2 Reduced glutathione + thiosulfate(2-) <-> Oxidized glutathione + Hydrogen sulfide + Sulfite in the cytosol. Thiosulfate thiol sulfurtransferase, encoded by WP_000144587.1.
- hydrogen cyanide + thiosulfate(2-) <-> H+ + Sulfite + thiocyanate in the cytosol. Thiosulfate Sulfurtransferase (EC 2.8.1.1), encoded by A1U9_RS03105.
- ATP + GTP + H2O + sulfate -> 5-adenylyl sulfate(2-) + GDP + phosphate + Diphosphate in the cytosol. Sulfate adenyltransferase (EC 2.7.7.4), encoded by A1U9_RS07000 and (A1U9_RS06995 or WP_000372392.1).
- 2-Oxoglutarate + O2 + Taurine -> Aminoacetaldehyde + CO2 + H+ + Sulfite + Succinate in the cytosol. Taurine dioxygenase (EC 1.14.11.17), encoded by A1U9_RS24965.
- Reduced FMN + O2 + Taurine -> Aminoacetaldehyde + FMN + H2O + H+ + Sulfite in the cytosol. FMN-dependent monooxygenase taurine, encoded by WP_000055959.1 or A1U9_RS21685.
- alpha-D-Glucosyl-1,6-alpha-D-glucosyl-1,6-alpha-D-glucosyl-1,3-1-O- alkyl-2-O-acylglycerol + Phosphoadenosine phosphosulfate <-> 6-Sulfo-alpha-D-glucosyl-1,6-alpha-D-glucosyl-1,6-alpha-D-glucosyl- 1,3-1-O-alkyl-2-O-acylglycerol + H+ + adenosine 3,5-bismonophosphate(4-) in the cytosol. 3-Phosphoadenylylsulfate:triglucosyl-1-O-alkyl-2-O-acylglycerol 6-sulfotransferase, encoded by WP_000459855.1.
- H2O + Phosphoadenosine phosphosulfate + Reduced thioredoxin -> AMP + 2 H+ + phosphate + Sulfite + Oxidized thioredoxin in the cytosol. AMP,sulfite:thioredoxin-disulfide oxidoreductase(adenosine-5-phosphosulfate-forming) (EC 1.8.4.10), encoded by unknown gene and A1U9_RS06945.
- H+ + NADPH + Oxidized thioredoxin <-> NADP+ + Reduced thioredoxin in the cytosol. Thioredoxin reductase (EC 1.8.1.9), encoded by A1U9_RS21915.

Subsystem: Sulfur metabolism